One subsystem of AGORA2 Staphylococcus aureus subsp aureus Mu50 omega, a genome-scale metabolic model of Staphylococcus aureus subsp aureus Mu50 omega, version 2.01: 17 reactions and 16 genes.

- ATP + 5-Phospho-alpha-D-ribose 1-diphosphate -> Diphosphate + 1-(5-Phosphoribosyl)-ATP in the cytosol. ATP phosphoribosyltransferase (EC 2.4.2.17), encoded by 585891.3.2767_2.peg.
- H2O + 1-(5-Phosphoribosyl)-ATP -> H+ + Diphosphate + 1-(5-Phosphoribosyl)-AMP in the cytosol. phosphoribosyl-ATP pyrophosphatase (EC 3.6.1.31), encoded by 585891.3.2759_5_4.peg.
- H2O + 1-(5-Phosphoribosyl)-AMP -> 1-(5-Phosphoribosyl)-5-[(5-phosphoribosylamino)methylideneamino]imidazole-4-carboxamide in the cytosol. phosphoribosyl-AMP cyclohydrolase (EC 3.5.4.19), encoded by 585891.3.2759_5_4.peg.
- 1-(5-Phosphoribosyl)-5-[(5-phosphoribosylamino)methylideneamino]imidazole-4-carboxamide <-> 5-[(5-phospho-1-deoxyribulos-1-ylamino)methylideneamino]-1-(5-phosphoribosyl)imidazole-4-carboxamide in the cytosol. 1-(5-phosphoribosyl)-5-[(5-phosphoribosylamino)methylideneamino)imidazole-4-carboxamide isomerase (EC 5.3.1.16), encoded by 585891.3.2761_6.peg.
- L-glutamine + 5-[(5-phospho-1-deoxyribulos-1-ylamino)methylideneamino]-1-(5-phosphoribosyl)imidazole-4-carboxamide -> 5-Amino-1-(5-Phospho-D-ribosyl)imidazole-4-carboxamide + D-erythro-1-(Imidazol-4-yl)glycerol 3-phosphate + L-glutamate + H+ in the cytosol. Imidazole-glycerol-3-phosphate synthase (EC 2.4.2.-), encoded by 585891.3.2762_7.peg.
- D-erythro-1-(Imidazol-4-yl)glycerol 3-phosphate -> H2O + 3-(Imidazol-4-yl)-2-oxopropyl phosphate in the cytosol. imidazoleglycerol-phosphate dehydratase (EC 4.2.1.19), encoded by 585891.3.2763_8.peg.
- 2-Oxoglutarate + L-Histidinol phosphate <-> L-glutamate + 3-(Imidazol-4-yl)-2-oxopropyl phosphate in the cytosol. Histidinol-phosphate aminotransferase (EC 2.6.1.9), encoded by C59_RS14690 and C59_RS03865.
- H2O + L-Histidinol phosphate -> L-Histidinol + phosphate in the cytosol. histidinol-phosphatase (EC 3.1.3.15), no gene assigned.
- H2O + L-Histidinol + 2 NAD+ -> 3 H+ + L-histidine + 2 NADH in the cytosol. histidinol dehydrogenase (EC 1.1.1.23), encoded by 585891.3.2765_15.peg.
- L-histidine -> Ammonium + Urocanate in the cytosol. Histidase (EC 4.3.1.3), encoded by C59_RS00040.
- H2O + Urocanate -> 4-Imidazolone-5-propanoate in the cytosol. Urocanase (EC 4.2.1.49), encoded by C59_RS12780.
- 4-Imidazolone-5-propanoate + H2O -> N-Formimidoyl-L-glutamate + H+ in the cytosol. Imidazolonepropionase (EC 3.5.2.7), encoded by C59_RS12775.
- N-Formimidoyl-L-glutamate + H2O + H+ -> Formamide + L-glutamate in the cytosol. formimidoylglutamase (EC 3.5.3.8), encoded by C59_RS12795.
- L-Histidinol + NAD+ <-> H+ + L-Histidinal + NADH in the cytosol. L-histidinol:NAD+ oxidoreductase, encoded by C59_RS14695.
- H2O + L-Histidinal + NAD+ -> 2 H+ + L-histidine + NADH in the cytosol. L-histidinal:NAD+ oxidoreductase, encoded by C59_RS14695.
- H2O + imidazole-4-acetaldehyde + NAD+ -> 2 H+ + imidazol-4-ylacetate + NADH in the cytosol. Imidazole Acetaldeyde Dehydrogenase (EC 1.2.1.3), encoded by C59_RS11660 or C59_RS10555.
- H2O + Indole-3-acetamide -> indole-3-acetate + Ammonium in the cytosol. iad[c] amidohydrolase (EC 3.5.1.4), encoded by C59_RS11145.

Subsystem: Histidine metabolism